# ABC transporters - Sphingomonas sp. LM7
KEGG pathway splm02010
Organism: Sphingomonas sp. LM7 (Prokaryotes > Bacteria > Alphaproteobacteria > Sphingomonas)
Genes are placed on KEGG's reference pathway by orthology. The organism may not use every step.
Class: Environmental Information Processing > Membrane transport

Interactions and regulation (reference wiring, genes placed by orthology):
- Orthophosphate is linked to the complex of BXU08_19190 [pstB] + BXU08_19195 [pstA] + BXU08_19200 [pstC] + BXU08_19205 [pstS] (relation type not given).
- Alkanesulfonate is linked to the complex of BXU08_06600 [ssuB] + BXU08_06605 [ssuC]/BXU08_06610 [ssuC] + BXU08_06615 [ssuA] (relation type not given).
- Molybdate is linked to the complex of BXU08_07695 [modC] + BXU08_07700 [modB] + BXU08_07705 [modA] (relation type not given).
- Lipoprotein is linked to the complex of BXU08_06080 [lolD] + BXU08_06085 [lolC_E_F] (relation type not given).
- Lipopolysaccharide is linked to the complex of BXU08_15690 [lptB] + BXU08_07385 [lptG] + BXU08_07380 [lptF] (relation type not given).
- Heme is linked to the complex of BXU08_15330 [ccmA] + BXU08_15325 [ccmB] + BXU08_01540 [ccmC] (relation type not given).
- Maltose/Maltodextrin is linked to BXU08_08735 [msmX] (relation type not given).
- Betaine/Choline/L-Proline is linked to the complex of BXU08_15350 [opuA] + BXU08_15355 [opuC] (relation type not given).
- Galactose oligosaccharide/Cyclomaltodextrin/Maltodextrin is linked to BXU08_08735 [msmX] (relation type not given).
- Melibiose/Raffinose/Isomaltotriose is linked to BXU08_08735 [msmX] (relation type not given).
- Mannitol/D-Sorbitol is linked to BXU08_08735 [msmX] (relation type not given).
- Sucrose/Maltose/alpha,alpha-Trehalose is linked to BXU08_08735 [msmX] (relation type not given).
- Cellobiose is linked to BXU08_08735 [msmX] (relation type not given).
- alpha-1,5-L-Arabinobiose/alpha-1,5-L-Arabinotriose/alpha-1,5-L-Arabinotetraose is linked to BXU08_08735 [msmX] (relation type not given).
- Chitobiose is linked to BXU08_08735 [msmX] (relation type not given).
- Phospholipid is linked to the complex of BXU08_12725 [mlaF] + BXU08_12720 [mlaE] + BXU08_12730 [mlaD] (relation type not given).
- D-Glucose/D-Mannose is linked to BXU08_08735 [msmX] (relation type not given).

Genes:
- BXU08_06615: nitrate ABC transporter substrate-binding protein [K15553]
- BXU08_06605: ABC transporter permease [K15554]
- BXU08_06610: ABC transporter permease [K15554]
- BXU08_06600: sulfonate ABC transporter ATP-binding protein [K15555; EC 7.6.2.14]
- BXU08_07705: molybdate ABC transporter substrate-binding protein [K02020]
- BXU08_07700: molybdate ABC transporter permease [K02018]
- BXU08_07695: molybdenum ABC transporter ATP-binding protein [K02017; EC 7.3.2.5]
- BXU08_15355: ABC transporter permease [K05845]
- BXU08_15350: ABC transporter ATP-binding protein [K05847; EC 7.6.2.9]
- BXU08_08735: ABC transporter ATP-binding protein [K10112; EC 7.5.2.-]
- BXU08_12730: mammalian cell entry protein [K02067]
- BXU08_12720: ABC transporter permease [K02066]
- BXU08_12725: ABC transporter ATP-binding protein [K02065]
- BXU08_19205: phosphate ABC transporter substrate-binding protein [K02040]
- BXU08_19200: phosphate ABC transporter permease subunit PstC [K02037]
- BXU08_19195: phosphate ABC transporter, permease protein PstA [K02038]
- BXU08_19190: phosphate ABC transporter ATP-binding protein [K02036; EC 7.3.2.1]
- BXU08_06085: ABC transporter substrate-binding protein [K09808]
- BXU08_06080: ABC transporter [K09810; EC 7.6.2.-]
- BXU08_01540: heme ABC transporter permease [K02195]
- BXU08_15325: heme ABC transporter permease CcmB [K02194]
- BXU08_15330: heme ABC exporter, ATP-binding protein CcmA [K02193; EC 7.6.2.5]
- BXU08_07380: LPS export ABC transporter permease LptF [K07091]
- BXU08_07385: LPS export ABC transporter permease LptG [K11720]
- BXU08_15690: LPS export ABC transporter ATP-binding protein [K06861; EC 7.5.2.5]
- BXU08_13900: permease [K09811]
- BXU08_13895: cell division ATP-binding protein FtsE [K09812]
- BXU08_06020: type I secretion system permease/ATPase [K11004]
- BXU08_01045: hypothetical protein [K18104; EC 7.6.2.2]
- BXU08_15500: metal ABC transporter permease [K24821]
- BXU08_12800: hypothetical protein [K12536]
- BXU08_18210: type I secretion system permease/ATPase [K12536]
